One subsystem of Diaphorobacter-nitroreducens (paromita98/RECONSTRUCTION-OF-GENOME-SCALE-METABOLIC-MODEL), a genome-scale metabolic model of Diaphorobacter nitroreducens: 9 reactions and 2 genes.

- H2O + L-Arginine => Ornithine + Urea in the cytosol. L-Arginine amidinohydrolase (EC 3.5.3.1), encoded by NZ_CP016278_1_2981766_2982689. KEGG R00551; MetaNetX MNXR95945.
- 2-Oxoglutarate + Ornithine <=> L-Glutamate + L-Glutamate5-semialdehyde in the cytosol. L-Ornithine:2-oxo-acid aminotransferase (EC 2.6.1.13), no gene assigned. KEGG R00667; MetaNetX MNXR102220.
- L-Glutamate5-semialdehyde => H2O + H+ + 1-Pyrroline-5-carboxylate in the cytosol. L-glutamate 5-semialdehyde dehydratase (spontaneous), no gene assigned. KEGG R03314; MetaNetX MNXR99897.
- 2 H+ + NADH + 1-Pyrroline-5-carboxylate => NAD + L-Proline in the cytosol. L-Proline:NAD+ 5-oxidoreductase (EC 1.5.1.2), no gene assigned. KEGG R01248; MetaNetX MNXR102303.
- L-Proline + Ubiquinone-8 => H+ + 1-Pyrroline-5-carboxylate + Ubiquinol-8 in the cytosol. proline oxidase (EC 1.5.5.2), encoded by NZ_CP016278_1_1509494_1513123.
- 2 H+ + NADPH + 1-Pyrroline-5-carboxylate => NADP + L-Proline in the cytosol. L-Proline:NADP+ 5-oxidoreductase (EC 1.5.1.2), no gene assigned. KEGG R01251; MetaNetX MNXR102302.
- 2-Oxoglutarate + Ornithine => H2O + H+ + L-Glutamate + 3,4-Dihydro-2H-Pyrrole-2-carboxylate in the cytosol. L-ornithine:2-oxoglutarate aminotransferase (EC 2.6.1.13), no gene assigned. KEGG R00668; MetaNetX MNXR106635.
- NAD + trans-4-Hydroxy-L-proline => 2 H+ + NADH + 3-Hydroxy-L-1-pyrroline-5-carboxylate in the cytosol. trans-4-Hydroxy-L-proline:NAD+ 5-oxidoreductase (EC 1.5.1.2), no gene assigned. KEGG R03291; MetaNetX MNXR100698.
- NADP + trans-4-Hydroxy-L-proline => 2 H+ + NADPH + 3-Hydroxy-L-1-pyrroline-5-carboxylate in the cytosol. trans-4-Hydroxy-L-proline:NADP+ 5-oxidoreductase (EC 1.5.1.2), no gene assigned. KEGG R03293; MetaNetX MNXR100699.

Genes: NZ_CP016278_1_2981766_2982689, NZ_CP016278_1_1509494_1513123

Subsystem: L-arginine degradation VI (arginase 2 pathway)